1196162.3 (emmamglass/PATHGENN): Fatty acid elongation
Organism: Listeria monocytogenes serotype 4b str. 10-0809
9 reactions and 4 genes.
The model file names no subsystems; reactions are grouped by the subsystem or pathway that their identifiers have in BiGG, VMH, KEGG or MetaCyc, so a group may be only a fragment of its pathway.
Gene identifiers with a prefix, such as dex:HWD60_13890, appear to be sequence matches in KEGG and can belong to other species.

- (S)-Hydroxyoctanoyl-CoA <=> (2E)-Octenoyl-CoA + H2O in the cytosol. Enoyl-Coa Hydratase (C8:0) (EC 4.2.1.17, 4.2.1.74), encoded by dex:HWD60_13890.
- (S)-Hydroxyhexanoyl-CoA <=> (2E)-Hexenoyl-CoA + H2O in the cytosol. Enoyl-Coa Hydratase (C6:0) (EC 4.2.1.-, 4.2.1.17, 4.2.1.74), encoded by dex:HWD60_13890.
- (S)-3-Hydroxytetradecanoyl-CoA <=> (2E)-Tetradecenoyl-CoA + H2O in the cytosol. Enoyl-Coa Hydratase (C14:0) (EC 4.2.1.17, 4.2.1.74), encoded by dex:HWD60_13890.
- (S)-3-Hydroxydodecanoyl-CoA <=> (2E)-Dodecenoyl-CoA + H2O in the cytosol. Enoyl-Coa Hydratase (C12:0) (EC 4.2.1.17, 4.2.1.74), encoded by dex:HWD60_13890.
- (S)-Hydroxydecanoyl-CoA <=> (2E)-Decenoyl-CoA + H2O in the cytosol. Enoyl-Coa Hydratase (C10:0) (EC 4.2.1.17, 4.2.1.74), encoded by dex:HWD60_13890.
- (S)-3-Hydroxyacyl-CoA <=> trans-2-Enoyl-CoA + H2O in the cytosol. (3S)-3-Hydroxyacyl-CoA hydro-lyase (EC 4.2.1.-, 4.2.1.134, 4.2.1.17), encoded by dex:HWD60_13890.
- (S)-3-Hydroxyhexadecanoyl-CoA <=> (2E)-Hexadecenoyl-CoA + H2O in the cytosol. Enoyl-Coa Hydratase (C16:0) (EC 4.2.1.17, 4.2.1.74), encoded by dex:HWD60_13890.
- H2O + Palmitoyl-CoA => CoA + H+ + Palmitate in the cytosol. Palmitoyl-Coa Deacylase (EC 3.1.2.2, 3.1.2.22), encoded by nfl:COO91_01788 or vbc:C5Q97_20690.
- Acetyl-CoA + Butyryl-CoA <=> 3-Oxohexanoyl-CoA + CoA in the cytosol. Acetyl-Coa C-Acyltransferase, Putative / 3-Ketoacyl-Coa Thiolase, Putative (EC 2.3.1.16, 2.3.1.9), encoded by lmf:LMOf2365_1433.

Genes: dex:HWD60_13890, nfl:COO91_01788, vbc:C5Q97_20690, lmf:LMOf2365_1433